Path2Models BMID000000140970: Glucosinolate biosynthesis
Organism: Methanosaeta concilii (strain ATCC 5969 / DSM 3671 / JCM 10134 / NBRC 103675 / OCM 69 / GP-6)
3 reactions and 2 genes.
The model assigns no subsystems; reactions are grouped by the KEGG pathway of their KEGG reaction, so a group may be only a fragment of its pathway. Arrows are two-way because the pipeline did not curate directions.

1. L-Valine:2-oxoglutarate aminotransferase, EC 2.6.1.42, 2.6.1.6
   3-methyl-2-oxobutanoate + L-glutamate <=> L-valine zwitterion + 2-oxoglutarate  (intracellular)
   Genes: ilvE [MCON_2293] or MetaCyc_GHHN_1912_MONOMER

2. L-Isoleucine:2-oxoglutarate aminotransferase, EC 2.6.1.42, 2.6.1.67
   2-oxoglutarate + L-isoleucine zwitterion <=> (S)-3-methyl-2-oxovalerate + L-glutamate  (intracellular)
   Genes: ilvE [MCON_2293] or MetaCyc_GHHN_1912_MONOMER

3. L-Leucine:2-oxoglutarate aminotransferase, EC 2.6.1.42, 2.6.1.6, 2.6.1.67
   4-methyl-2-oxopentanoate + L-glutamate <=> L-leucine zwitterion + 2-oxoglutarate  (intracellular)
   Genes: ilvE [MCON_2293] or MetaCyc_GHHN_1912_MONOMER